One subsystem of 2702.441 (emmamglass/bacterialvaginosis_interactions), a genome-scale metabolic model of Gardnerella vaginalis: 7 reactions and 6 genes.
The model file names no subsystems; reactions are grouped by the subsystem or pathway that their identifiers have in BiGG, VMH, KEGG or MetaCyc, so a group may be only a fragment of its pathway.
Identifiers like gvh:HMPREF9231_0090 are KEGG genes, often of other species, which seem to stand in for this genome's matching genes.

1. Hydroxyethylthiazole Kinase, EC 2.7.1.50
   4-Methyl-5--2-hydroxyethyl-thiazole + ATP ⇌ 4-Methyl-5--2-phosphoethyl-thiazole + ADP + H+  (cytosol)
   Genes: gvh:HMPREF9231_0090 or gvg:HMPREF0421_20554

2. glycine oxidase, EC 1.4.3.19
   Glycine → Iminoglycine + 2 H+  (cytosol)
   Genes: gvg:HMPREF0421_20253

3. Hydroxymethylpyrimidine Kinase (Phosphorylating), EC 2.7.1.49
   Toxopyrimidine + ATP ⇌ ADP + H+ + 4-Amino-5-phosphomethyl-2-methylpyrimidine  (cytosol)
   Genes: gvg:HMPREF0421_20209

4. Hydroxymethylpyrimidine Phosphokinase, EC 2.7.4.7
   4-Amino-5-phosphomethyl-2-methylpyrimidine + ATP ⇌ 4-Amino-2-methyl-5-diphosphomethylpyrimidine + ADP  (cytosol)
   Genes: gvg:HMPREF0421_20209

5. Rxnqt-4191.D, EC 3.1.3.-, 3.1.3.100, 3.1.3.2
   Thiamine phosphate + H2O → Thiamin + Phosphate + H+  (cytosol)
   Genes: psuu:Psuf_007680

6. Thiamine Pyrophosphokinase, EC 2.7.6.2
   ATP + Thiamin ⇌ AMP + TPP + H+  (cytosol)
   Genes: gvg:HMPREF0421_21167

7. Thiamin Diphosphate Phosphohydrolase, EC 3.6.1.15
   H2O + TPP ⇌ Phosphate + H+ + Thiamine phosphate  (cytosol)
   Genes: psuu:Psuf_007680

Subsystem: Thiamine metabolism